DNA replication - Francisella tularensis subsp. mediasiatica FSC147
KEGG pathway ftm03030
Organism: Francisella tularensis subsp. mediasiatica FSC147 (Prokaryotes > Bacteria > other Gammaproteobacteria > Francisella)
The steps and any description are KEGG's general ones. This genome's genes are matched to them by orthology.
Class: Genetic Information Processing > Replication and repair

A complex network of interacting proteins and enzymes is required for DNA replication. Generally, DNA replication follows a multistep enzymatic pathway. At the DNA replication fork, a DNA helicase (DnaB or MCM complex) precedes the DNA synthetic machinery and unwinds the duplex parental DNA in cooperation with the SSB or RPA. On the leading strand, replication occurs continuously in a 5 to 3 direction, whereas on the lagging strand, DNA replication occurs discontinuously by synthesis and joining of short Okazaki fragments. In prokaryotes, the leading strand replication apparatus consists of a DNA polymerase (pol III core), a sliding clamp (beta), and a clamp loader (gamma delta complex). The DNA primase (DnaG) is needed to form RNA primers. Normally, during replication of the lagging-strand DNA template, an RNA primer is removed either by an RNase H or by the 5 to 3 exonuclease activity of DNA pol I, and the DNA ligase joins the Okazaki fragments. In eukaryotes, three DNA polymerases (alpha, delta, and epsilon) have been identified. DNA primase forms a permanent complex with DNA polymerase alpha. PCNA and RFC function as a clamp and a clamp loader. FEN 1 and RNase H1 remove the RNA from the Okazaki fragments and DNA ligase I joins the DNA.

Genes:
dnaQ (FTM_1137): DNA polymerase III, epsilon subunit [K02342; EC 2.7.7.7]
FTM_0558: DNA polymerase III subunit alpha [K02337; EC 2.7.7.7]
dnaX (FTM_1651): DNA polymerase III subunit gamma/tau [K02343; EC 2.7.7.7]
holB (FTM_1443): DNA polymerase III, delta prime subunit [K02341; EC 2.7.7.7]
holA (FTM_1644): DNA polymerase III, delta subunit [K02340; EC 2.7.7.7]
holC (FTM_1553): DNA polymerase III, chi subunit [K02339; EC 2.7.7.7]
dnaN (FTM_0002): DNA polymerase III, beta subunit [K02338; EC 2.7.7.7]
dnaB (FTM_0894): replicative DNA helicase [K02314; EC 5.6.2.3]
dnaG (FTM_0914): DNA primase [K02316; EC 2.7.7.101]
ssb (FTM_1722): single-strand DNA binding protein [K03111]
rnhA (FTM_0665): Ribonuclease H [K03469; EC 3.1.26.4]
rnhB (FTM_1070): ribonuclease HII [K03470; EC 3.1.26.4]
polA (FTM_0173): DNA polymerase I [K02335; EC 2.7.7.7]
ligA (FTM_0637): DNA ligase, NAD-dependent [K01972; EC 6.5.1.2]
